Sulfur metabolism - Staphylococcus aureus subsp. aureus CN1 (CA-MRSA)
KEGG pathway saun00920
Organism: Staphylococcus aureus subsp. aureus CN1 (CA-MRSA) (Prokaryotes > Bacteria > Bacilli > Staphylococcus)
Projected from a reference pathway through KEGG orthologs, so not all of it need apply to this organism.
Class: Metabolism > Energy metabolism

Cysteine biosynthesis, serine => cysteine (module M00021, complete in this genome)
Step 1: L-Serine => O-Acetyl-L-serine. L-Serine + Acetyl-CoA <=> O-Acetyl-L-serine + CoA (R00586, EC 2.3.1.30). Catalysed by serine O-acetyltransferase: SAKOR_00514.
Step 2: O-Acetyl-L-serine + Hydrogen sulfide => L-Cysteine. O-Acetyl-L-serine + Hydrogen sulfide <=> L-Cysteine + Acetate (R00897, EC 2.5.1.47). Catalysed by cysteine synthase: SAKOR_00498.

Further reactions
Sulfite <=> Hydrogen sulfide. Hydrogen sulfide + 3 NADP+ + 3 H2O <=> Sulfite + 3 NADPH + 3 H+ (R00858, EC 1.8.1.2). Catalysed by sulfite reductase (NADPH) flavoprotein alpha-component: SAKOR_02616.
3'-Phosphoadenylyl sulfate => Adenylyl sulfate. 3'-Phosphoadenylyl sulfate + H2O <=> Adenylyl sulfate + Orthophosphate (R00508, EC 3.1.3.7). Catalysed by bifunctional oligoribonuclease and PAP phosphatase NrnA: SAKOR_01644.
O-Succinyl-L-homoserine + Hydrogen sulfide => Succinate + L-Homocysteine. O-Succinyl-L-homoserine + Hydrogen sulfide <=> L-Homocysteine + Succinate (R01288, EC 2.5.1.48). Catalysed by cystathionine gamma-synthase: SAKOR_00356.
L-Homocysteine => Hydrogen sulfide. L-Homocysteine + H2O <=> Hydrogen sulfide + Ammonia + 2-Oxobutanoate (R01283, EC 4.4.1.2). Catalysed by cystathionine gamma-lyase / homocysteine desulfhydrase: SAKOR_00444.
L-Homoserine => O-Succinyl-L-homoserine. Succinyl-CoA + L-Homoserine <=> CoA + O-Succinyl-L-homoserine (R01777, EC 2.3.1.46). Catalysed by homoserine O-acetyltransferase/O-succinyltransferase: SAKOR_00012.
Alkanesulfonate => Sulfite. Alkanesulfonate + Reduced FMN + Oxygen <=> Aldehyde + FMN + Sulfite + H2O (R07210, EC 1.14.14.5). Catalysed by FMN reductase: SAKOR_00335.
Methanesulfonic acid => Sulfite. Methanesulfonic acid + Reduced FMN + Oxygen <=> FMN + Sulfite + H2O + Formaldehyde (R10206, EC 1.14.14.34, 1.14.14.5). Catalysed by FMN reductase: SAKOR_00335.

Modules complete in this genome
Cysteine biosynthesis, serine => cysteine (M00021)
